Glycolysis in an organism or community that the file does not name
Subsystem of SRR9220657.asm1 (Gibbons-Lab/2021_microbiome_course_data), a genome-scale metabolic model of an organism or community that the file does not name. It holds 4 reactions and 3 genes.
The model file names no subsystems; reactions are grouped by the subsystem or pathway that their identifiers have in BiGG, VMH, KEGG or MetaCyc, so a group may be only a fragment of its pathway.

- 2-Dehydro-D-gluconate + ATP + 2 H+ → 6-Phospho-2-dehydro-D-gluconate + ADP in the cytosol. Dehydrogluconokinase (EC 2.7.1.13), encoded by k141_89_87.
- 6-Phospho-2-dehydro-D-gluconate + NADPH ⇌ 6-Phospho-D-gluconate + 2 H+ + NADP+ in the cytosol. Phosphogluconate 2 dehydrogenase (EC 1.1.1.43), encoded by k141_122_8.
- D-Gluconate [periplasm] + Ubiquinone-8 [cytosol] ⇌ 2-Dehydro-D-gluconate [periplasm] + Ubiquinol-8 [cytosol]. Gluconate 2 dehydrogenase  periplasm, no gene assigned.
- CoA + FMN C17H19N4O9P + H+ + Pyruvate → Acetyl-CoA + CO2 + Reduced FMN in the cytosol. PDH2, encoded by k141_140_87.